Pathway: Fatty acid degradation - Halomonas sp. RT37
KEGG pathway hart00071
Organism: Halomonas sp. RT37
The steps and any description are KEGG's general ones. This genome's genes are matched to them by orthology.
Only part of this genome's gene assignments is listed here.
Class: Metabolism > Lipid metabolism

## beta-Oxidation (module M00087, complete in this genome)
(1) Palmitoyl-CoA => trans-Hexadec-2-enoyl-CoA. Reaction R01279.
(2) trans-Hexadec-2-enoyl-CoA <=> (S)-3-Hydroxyhexadecanoyl-CoA. (S)-3-Hydroxyhexadecanoyl-CoA <=> trans-Hexadec-2-enoyl-CoA + H2O (R04738, EC 4.2.1.17). Catalysed by 3-hydroxyacyl-CoA dehydrogenase / enoyl-CoA hydratase / 3-hydroxybutyryl-CoA epimerase / enoyl-CoA isomerase: fadB (NFG58_14760).
(3) (S)-3-Hydroxyhexadecanoyl-CoA <=> 3-Oxopalmitoyl-CoA. (S)-3-Hydroxyhexadecanoyl-CoA + NAD+ <=> 3-Oxopalmitoyl-CoA + NADH + H+ (R04737, EC 1.1.1.35). Catalysed by 3-hydroxyacyl-CoA dehydrogenase / enoyl-CoA hydratase / 3-hydroxybutyryl-CoA epimerase / enoyl-CoA isomerase: fadB.
(4) 3-Oxopalmitoyl-CoA <=> Tetradecanoyl-CoA + Acetyl-CoA. Tetradecanoyl-CoA + Acetyl-CoA <=> CoA + 3-Oxopalmitoyl-CoA (R03991, EC 2.3.1.16). Catalysed by acetyl-CoA acyltransferase: fadA (NFG58_14755).
(5) Tetradecanoyl-CoA => trans-Tetradec-2-enoyl-CoA. Reaction R03990.
(6) trans-Tetradec-2-enoyl-CoA <=> (S)-3-Hydroxytetradecanoyl-CoA. (S)-3-Hydroxytetradecanoyl-CoA <=> trans-Tetradec-2-enoyl-CoA + H2O (R04740, EC 4.2.1.17). Catalysed by 3-hydroxyacyl-CoA dehydrogenase / enoyl-CoA hydratase / 3-hydroxybutyryl-CoA epimerase / enoyl-CoA isomerase: fadB.
(7) (S)-3-Hydroxytetradecanoyl-CoA <=> 3-Oxotetradecanoyl-CoA. (S)-3-Hydroxytetradecanoyl-CoA + NAD+ <=> 3-Oxotetradecanoyl-CoA + NADH (R04739, EC 1.1.1.35). Catalysed by 3-hydroxyacyl-CoA dehydrogenase / enoyl-CoA hydratase / 3-hydroxybutyryl-CoA epimerase / enoyl-CoA isomerase: fadB.
(8) 3-Oxotetradecanoyl-CoA <=> Lauroyl-CoA + Acetyl-CoA. Lauroyl-CoA + Acetyl-CoA <=> CoA + 3-Oxotetradecanoyl-CoA (R03858, EC 2.3.1.16). Catalysed by acetyl-CoA acyltransferase: fadA.
(9) Lauroyl-CoA => 2-trans-Dodecenoyl-CoA. Reaction R03857.
(10) 2-trans-Dodecenoyl-CoA <=> (S)-3-Hydroxydodecanoyl-CoA. (S)-3-Hydroxydodecanoyl-CoA <=> 2-trans-Dodecenoyl-CoA + H2O (R04170, EC 4.2.1.17). Catalysed by 3-hydroxyacyl-CoA dehydrogenase / enoyl-CoA hydratase / 3-hydroxybutyryl-CoA epimerase / enoyl-CoA isomerase: fadB.
(11) (S)-3-Hydroxydodecanoyl-CoA <=> 3-Oxododecanoyl-CoA. (S)-3-Hydroxydodecanoyl-CoA + NAD+ <=> 3-Oxododecanoyl-CoA + NADH + H+ (R04741, EC 1.1.1.35). Catalysed by 3-hydroxyacyl-CoA dehydrogenase / enoyl-CoA hydratase / 3-hydroxybutyryl-CoA epimerase / enoyl-CoA isomerase: fadB.
(12) 3-Oxododecanoyl-CoA <=> Decanoyl-CoA + Acetyl-CoA. Decanoyl-CoA + Acetyl-CoA <=> CoA + 3-Oxododecanoyl-CoA (R04742, EC 2.3.1.16). Catalysed by acetyl-CoA acyltransferase: fadA.
(13) Decanoyl-CoA => trans-Dec-2-enoyl-CoA. Reaction R04754.
(14) trans-Dec-2-enoyl-CoA <=> (S)-Hydroxydecanoyl-CoA. (S)-Hydroxydecanoyl-CoA <=> trans-Dec-2-enoyl-CoA + H2O (R04744, EC 4.2.1.17). Catalysed by 3-hydroxyacyl-CoA dehydrogenase / enoyl-CoA hydratase / 3-hydroxybutyryl-CoA epimerase / enoyl-CoA isomerase: fadB.
(15) (S)-Hydroxydecanoyl-CoA <=> 3-Oxodecanoyl-CoA. Reaction R04743.
(16) 3-Oxodecanoyl-CoA <=> Octanoyl-CoA + Acetyl-CoA. Octanoyl-CoA + Acetyl-CoA <=> CoA + 3-Oxodecanoyl-CoA (R03778, EC 2.3.1.16). Catalysed by acetyl-CoA acyltransferase: fadA.
(17) Octanoyl-CoA => trans-Oct-2-enoyl-CoA. Reaction R03777.
(18) trans-Oct-2-enoyl-CoA <=> (S)-3-Hydroxyoctanoyl-CoA. (S)-3-Hydroxyoctanoyl-CoA <=> trans-Oct-2-enoyl-CoA + H2O (R04746, EC 4.2.1.17). Catalysed by 3-hydroxyacyl-CoA dehydrogenase / enoyl-CoA hydratase / 3-hydroxybutyryl-CoA epimerase / enoyl-CoA isomerase: fadB.
(19) (S)-3-Hydroxyoctanoyl-CoA <=> 3-Oxooctanoyl-CoA. (S)-3-Hydroxyoctanoyl-CoA + NAD+ <=> 3-Oxooctanoyl-CoA + NADH + H+ (R04745, EC 1.1.1.35). Catalysed by 3-hydroxyacyl-CoA dehydrogenase / enoyl-CoA hydratase / 3-hydroxybutyryl-CoA epimerase / enoyl-CoA isomerase: fadB.
(20) 3-Oxooctanoyl-CoA <=> Hexanoyl-CoA + Acetyl-CoA. Hexanoyl-CoA + Acetyl-CoA <=> CoA + 3-Oxooctanoyl-CoA (R04747, EC 2.3.1.16). Catalysed by acetyl-CoA acyltransferase: fadA.
(21) Hexanoyl-CoA => trans-Hex-2-enoyl-CoA. Reaction R04751.
(22) trans-Hex-2-enoyl-CoA <=> (S)-Hydroxyhexanoyl-CoA. (S)-Hydroxyhexanoyl-CoA <=> trans-Hex-2-enoyl-CoA + H2O (R04749, EC 4.2.1.17). Catalysed by 3-hydroxyacyl-CoA dehydrogenase / enoyl-CoA hydratase / 3-hydroxybutyryl-CoA epimerase / enoyl-CoA isomerase: fadB.
(23) (S)-Hydroxyhexanoyl-CoA <=> 3-Oxohexanoyl-CoA. (S)-Hydroxyhexanoyl-CoA + NAD+ <=> 3-Oxohexanoyl-CoA + NADH + H+ (R04748, EC 1.1.1.35). Catalysed by 3-hydroxyacyl-CoA dehydrogenase / enoyl-CoA hydratase / 3-hydroxybutyryl-CoA epimerase / enoyl-CoA isomerase: fadB.
(24) 3-Oxohexanoyl-CoA <=> Butanoyl-CoA + Acetyl-CoA. Acetyl-CoA + Butanoyl-CoA <=> CoA + 3-Oxohexanoyl-CoA (R01177, EC 2.3.1.16). Catalysed by acetyl-CoA acyltransferase: fadA.
(25) Butanoyl-CoA => Crotonoyl-CoA. Reaction R01175.
(26) Crotonoyl-CoA <=> (S)-3-Hydroxybutanoyl-CoA. (S)-3-Hydroxybutanoyl-CoA <=> Crotonoyl-CoA + H2O (R03026, EC 4.2.1.17). Catalysed by 3-hydroxyacyl-CoA dehydrogenase / enoyl-CoA hydratase / 3-hydroxybutyryl-CoA epimerase / enoyl-CoA isomerase: fadB.
(27) (S)-3-Hydroxybutanoyl-CoA <=> Acetoacetyl-CoA. (S)-3-Hydroxybutanoyl-CoA + NAD+ <=> Acetoacetyl-CoA + NADH + H+ (R01975, EC 1.1.1.35). Catalysed by 3-hydroxyacyl-CoA dehydrogenase / enoyl-CoA hydratase / 3-hydroxybutyryl-CoA epimerase / enoyl-CoA isomerase: fadB.
(28) Acetoacetyl-CoA <=> Acetyl-CoA. 2 Acetyl-CoA <=> CoA + Acetoacetyl-CoA (R00238, EC 2.3.1.16). Catalysed by acetyl-CoA acyltransferase: fadA.

## Further reactions
  (S)-3-Hydroxybutanoyl-CoA <=> (R)-3-Hydroxybutanoyl-CoA (R03276, EC 5.1.2.3). Catalysed by 3-hydroxyacyl-CoA dehydrogenase / enoyl-CoA hydratase / 3-hydroxybutyryl-CoA epimerase / enoyl-CoA isomerase: fadB.
  cis,cis-3,6-Dodecadienoyl-CoA <=> trans,cis-Lauro-2,6-dienoyl-CoA (R04756, EC 5.3.3.8). Catalysed by 3-hydroxyacyl-CoA dehydrogenase / enoyl-CoA hydratase / 3-hydroxybutyryl-CoA epimerase / enoyl-CoA isomerase: fadB.
  Primary alcohol <=> Aldehyde. Primary alcohol + NAD+ <=> Aldehyde + NADH + H+ (R00623, EC 1.1.1.1). Catalysed by acetaldehyde dehydrogenase / alcohol dehydrogenase: adhE (NFG58_02380).

## Modules complete in this genome
  beta-Oxidation (M00087)
